One subsystem of MAG1 (Sahak212/metabolic_models), a genome-scale metabolic model of an organism or community that the file does not name: 7 reactions and 5 genes.

reaction | equation | compartment | EC | gene rule | PMID
L-Aspartate:2-oxoglutarate aminotransferase | 2-Oxoglutarate + L-Aspartate <-> L-Glutamate + Oxaloacetate | cytosol | 2.6.1.1 | gnl_Prokka_MAG1_2_858536_857388 or gnl_Prokka_MAG1_2_1263379_1262255 or gnl_Prokka_MAG1_2_1451300_1450218 or gnl_Prokka_MAG1_2_898472_899629 | -
L-Phenylalanine:2-oxoglutarate aminotransferase | 2-Oxoglutarate + L-Phenylalanine <-> L-Glutamate + Phenylpyruvate | cytosol | 2.6.1.1, 2.6.1.57, 2.6.1.27 | gnl_Prokka_MAG1_2_858536_857388 or gnl_Prokka_MAG1_2_1263379_1262255 or gnl_Prokka_MAG1_2_579815_578625 or gnl_Prokka_MAG1_2_1451300_1450218 or gnl_Prokka_MAG1_2_898472_899629 | -
L-Tyrosine:2-oxoglutarate aminotransferase | 2-Oxoglutarate + L-Tyrosine <-> L-Glutamate + p-hydroxyphenylpyruvate | cytosol | 2.6.1.1 | gnl_Prokka_MAG1_2_858536_857388 or gnl_Prokka_MAG1_2_1263379_1262255 or gnl_Prokka_MAG1_2_579815_578625 or gnl_Prokka_MAG1_2_1451300_1450218 or gnl_Prokka_MAG1_2_898472_899629 | -
L-Cysteine:2-oxoglutarate aminotransferase | 2-Oxoglutarate + L-Cysteine <-> L-Glutamate + Mercaptopyruvate | cytosol | 2.6.1.1 | gnl_Prokka_MAG1_2_858536_857388 or gnl_Prokka_MAG1_2_1263379_1262255 or gnl_Prokka_MAG1_2_1451300_1450218 or gnl_Prokka_MAG1_2_898472_899629 | -
L-Cysteate:2-oxoglutarate aminotransferase | 2-Oxoglutarate + L-Cysteate <-> L-Glutamate + 3-Sulfopyruvate | cytosol | 2.6.1.1 | gnl_Prokka_MAG1_2_858536_857388 or gnl_Prokka_MAG1_2_1263379_1262255 or gnl_Prokka_MAG1_2_1451300_1450218 or gnl_Prokka_MAG1_2_898472_899629 | -
3-Sulfino-L-alanine:2-oxoglutarate aminotransferase | 2-Oxoglutarate + 3-Sulfinoalanine <-> L-Glutamate + 3-Sulfinopyruvate | cytosol | 2.6.1.1 | gnl_Prokka_MAG1_2_858536_857388 or gnl_Prokka_MAG1_2_1263379_1262255 or gnl_Prokka_MAG1_2_1451300_1450218 or gnl_Prokka_MAG1_2_898472_899629 | -
L-erythro-4-Hydroxyglutamate:2-oxoglutarate aminotransferase | 2-Oxoglutarate + (2S,4R)-2-amino-4-hydroxypentanedioate <-> L-Glutamate + (2R)-2-hydroxy-4-oxopentanedioate | cytosol | 2.6.1.1 | gnl_Prokka_MAG1_2_858536_857388 or gnl_Prokka_MAG1_2_1263379_1262255 or gnl_Prokka_MAG1_2_1451300_1450218 or gnl_Prokka_MAG1_2_898472_899629 | -

Genes: gnl_Prokka_MAG1_2_858536_857388, gnl_Prokka_MAG1_2_1263379_1262255, gnl_Prokka_MAG1_2_1451300_1450218, gnl_Prokka_MAG1_2_898472_899629, gnl_Prokka_MAG1_2_579815_578625

Subsystem: L-aspartate biosynthesis